A KEGG organism pathway
Organism: Paenibacillus vortex (Prokaryotes > Bacteria > Bacilli > Paenibacillus) (part 1 of 2)
The steps and any description are KEGG's general ones. This genome's genes are matched to them by orthology.

## Reaction sequence 1
1. Pyruvate <=> (S)-2-Acetolactate. (S)-2-Acetolactate + CO2 <=> 2 Pyruvate (R00226, EC 2.2.1.6). Catalysed by acetolactate synthase I/II/III large subunit: PVOR_27625; acetolactate synthase I/III small subunit: PVOR_27620.
2. (S)-2-Acetolactate <=> 3-Hydroxy-3-methyl-2-oxobutanoic acid (R05071, EC 1.1.1.86). Catalysed by ketol-acid reductoisomerase: PVOR_27615.
3. 3-Hydroxy-3-methyl-2-oxobutanoic acid <=> (R)-2,3-Dihydroxy-3-methylbutanoate. (R)-2,3-Dihydroxy-3-methylbutanoate + NADP+ <=> 3-Hydroxy-3-methyl-2-oxobutanoic acid + NADPH + H+ (R04440, EC 1.1.1.86). Catalysed by ketol-acid reductoisomerase: PVOR_27615.
- Alternative to steps 2-3: (S)-2-Acetolactate => (R)-2,3-Dihydroxy-3-methylbutanoate. (R)-2,3-Dihydroxy-3-methylbutanoate + NADP+ <=> (S)-2-Acetolactate + NADPH + H+ (R04439, EC 1.1.1.86). Catalysed by ketol-acid reductoisomerase: PVOR_27615.
4. (R)-2,3-Dihydroxy-3-methylbutanoate <=> 3-Methyl-2-oxobutanoic acid. (R)-2,3-Dihydroxy-3-methylbutanoate <=> 3-Methyl-2-oxobutanoic acid + H2O (R04441, EC 4.2.1.9). Catalysed by dihydroxy-acid dehydratase: PVOR_10199.
5. 3-Methyl-2-oxobutanoic acid <=> L-Valine. L-Valine + 2-Oxoglutarate <=> 3-Methyl-2-oxobutanoic acid + L-Glutamate (R01214, EC 2.6.1.42). Catalysed by branched-chain amino acid aminotransferase: PVOR_00770, PVOR_09904.
6. New starting compound: 2-Oxobutanoate <=> (S)-2-Aceto-2-hydroxybutanoate. Pyruvate + 2-Oxobutanoate <=> (S)-2-Aceto-2-hydroxybutanoate + CO2 (R08648, EC 2.2.1.6). Catalysed by acetolactate synthase I/II/III large subunit: PVOR_27625; acetolactate synthase I/III small subunit: PVOR_27620.
7. (S)-2-Aceto-2-hydroxybutanoate <=> (R)-3-Hydroxy-3-methyl-2-oxopentanoate (R05069, EC 1.1.1.86). Catalysed by ketol-acid reductoisomerase: PVOR_27615.
8. (R)-3-Hydroxy-3-methyl-2-oxopentanoate <=> (R)-2,3-Dihydroxy-3-methylpentanoate. (R)-2,3-Dihydroxy-3-methylpentanoate + NADP+ <=> (R)-3-Hydroxy-3-methyl-2-oxopentanoate + NADPH + H+ (R05068, EC 1.1.1.86). Catalysed by ketol-acid reductoisomerase: PVOR_27615.
9. (R)-2,3-Dihydroxy-3-methylpentanoate <=> (S)-3-Methyl-2-oxopentanoic acid. (R)-2,3-Dihydroxy-3-methylpentanoate <=> (S)-3-Methyl-2-oxopentanoic acid + H2O (R05070, EC 4.2.1.9). Catalysed by dihydroxy-acid dehydratase: PVOR_10199.
10. (S)-3-Methyl-2-oxopentanoic acid <=> L-Isoleucine. L-Isoleucine + 2-Oxoglutarate <=> (S)-3-Methyl-2-oxopentanoic acid + L-Glutamate (R02199, EC 2.6.1.42). Catalysed by branched-chain amino acid aminotransferase: PVOR_00770, PVOR_09904.

## Reaction sequence 2
1. GTP <=> 2,5-Diamino-6-(5-phospho-D-ribosylamino)pyrimidin-4(3H)-one. GTP + 4 H2O <=> Formate + 2,5-Diamino-6-(5-phospho-D-ribosylamino)pyrimidin-4(3H)-one + 2 Orthophosphate (R00425, EC 3.5.4.25). Catalysed by 3,4-dihydroxy 2-butanone 4-phosphate synthase / GTP cyclohydrolase II: PVOR_13279.
2. 2,5-Diamino-6-(5-phospho-D-ribosylamino)pyrimidin-4(3H)-one <=> 5-Amino-6-(5'-phosphoribosylamino)uracil. 2,5-Diamino-6-(5-phospho-D-ribosylamino)pyrimidin-4(3H)-one + H2O <=> 5-Amino-6-(5'-phosphoribosylamino)uracil + Ammonia (R03459, EC 3.5.4.26). Catalysed by diaminohydroxyphosphoribosylaminopyrimidine deaminase / 5-amino-6-(5-phosphoribosylamino)uracil reductase: PVOR_13269.
3. 5-Amino-6-(5'-phosphoribosylamino)uracil <=> 5-Amino-6-(5'-phospho-D-ribitylamino)uracil. 5-Amino-6-(5'-phospho-D-ribitylamino)uracil + NADP+ <=> 5-Amino-6-(5'-phosphoribosylamino)uracil + NADPH + H+ (R03458, EC 1.1.1.193). Catalysed by diaminohydroxyphosphoribosylaminopyrimidine deaminase / 5-amino-6-(5-phosphoribosylamino)uracil reductase: PVOR_13269.
4. 5-Amino-6-(5'-phospho-D-ribitylamino)uracil <=> 5-Amino-6-(1-D-ribitylamino)uracil. 5-Amino-6-(5'-phospho-D-ribitylamino)uracil + H2O <=> 5-Amino-6-(1-D-ribitylamino)uracil + Orthophosphate (R07280, EC 3.1.3.104). Catalysed by 5-amino-6-(5-phospho-D-ribitylamino)uracil phosphatase: PVOR_23854.
5. New starting compound: D-Ribulose 5-phosphate <=> L-3,4-Dihydroxybutan-2-one 4-phosphate. D-Ribulose 5-phosphate <=> L-3,4-Dihydroxybutan-2-one 4-phosphate + Formate (R07281, EC 4.1.99.12). Catalysed by 3,4-dihydroxy 2-butanone 4-phosphate synthase / GTP cyclohydrolase II: PVOR_13279.
6. 5-Amino-6-(1-D-ribitylamino)uracil + L-3,4-Dihydroxybutan-2-one 4-phosphate <=> 6,7-Dimethyl-8-(D-ribityl)lumazine. 5-Amino-6-(1-D-ribitylamino)uracil + L-3,4-Dihydroxybutan-2-one 4-phosphate <=> 6,7-Dimethyl-8-(D-ribityl)lumazine + 2 H2O + Orthophosphate (R04457, EC 2.5.1.78). Catalysed by 6,7-dimethyl-8-ribityllumazine synthase: PVOR_13284.
7. 6,7-Dimethyl-8-(D-ribityl)lumazine <=> Riboflavin. 2 6,7-Dimethyl-8-(D-ribityl)lumazine <=> Riboflavin + 5-Amino-6-(1-D-ribitylamino)uracil (R00066, EC 2.5.1.9). Catalysed by riboflavin synthase: PVOR_13274.
8. Riboflavin <=> FMN. ATP + Riboflavin <=> ADP + FMN (R00549, EC 2.7.1.26). Catalysed by riboflavin kinase / FMN adenylyltransferase: PVOR_22479.
9. FMN <=> FAD. ATP + FMN <=> Diphosphate + FAD (R00161, EC 2.7.7.2). Catalysed by riboflavin kinase / FMN adenylyltransferase: PVOR_22479.

## Reaction sequence 3
1. L-Aspartate <=> 4-Phospho-L-aspartate. ATP + L-Aspartate <=> ADP + 4-Phospho-L-aspartate (R00480, EC 2.7.2.4). Catalysed by aspartate kinase: PVOR_12940, PVOR_22419.
2. 4-Phospho-L-aspartate <=> L-Aspartate 4-semialdehyde. L-Aspartate 4-semialdehyde + Orthophosphate + NADP+ <=> 4-Phospho-L-aspartate + NADPH + H+ (R02291, EC 1.2.1.11). Catalysed by aspartate-semialdehyde dehydrogenase: PVOR_16154.
3. L-Aspartate 4-semialdehyde <=> (2S,4S)-4-Hydroxy-2,3,4,5-tetrahydrodipicolinate. L-Aspartate 4-semialdehyde + Pyruvate <=> (2S,4S)-4-Hydroxy-2,3,4,5-tetrahydrodipicolinate + H2O (R10147, EC 4.3.3.7). Catalysed by 4-hydroxy-tetrahydrodipicolinate synthase: PVOR_17704, PVOR_18629, PVOR_22414.
4. (2S,4S)-4-Hydroxy-2,3,4,5-tetrahydrodipicolinate <=> 2,3,4,5-Tetrahydrodipicolinate. 2,3,4,5-Tetrahydrodipicolinate + NAD+ + H2O <=> (2S,4S)-4-Hydroxy-2,3,4,5-tetrahydrodipicolinate + NADH + H+ (R04198, EC 1.17.1.8). Catalysed by 4-hydroxy-tetrahydrodipicolinate reductase: PVOR_13689. Alternatively: 2,3,4,5-Tetrahydrodipicolinate + NADP+ + H2O <=> (2S,4S)-4-Hydroxy-2,3,4,5-tetrahydrodipicolinate + NADPH + H+ (R04199, EC 1.17.1.8). Catalysed by 4-hydroxy-tetrahydrodipicolinate reductase: PVOR_13689.
5. 2,3,4,5-Tetrahydrodipicolinate <=> LL-2,6-Diaminoheptanedioate. LL-2,6-Diaminoheptanedioate + 2-Oxoglutarate <=> 2,3,4,5-Tetrahydrodipicolinate + L-Glutamate + H2O (R07613, EC 2.6.1.83). Catalysed by LL-diaminopimelate aminotransferase: PVOR_11474, PVOR_19674.
6. LL-2,6-Diaminoheptanedioate <=> meso-2,6-Diaminoheptanedioate (R02735, EC 5.1.1.7). Catalysed by diaminopimelate epimerase: PVOR_12140.
7. meso-2,6-Diaminoheptanedioate <=> L-Lysine. meso-2,6-Diaminoheptanedioate <=> L-Lysine + CO2 (R00451, EC 4.1.1.20). Catalysed by diaminopimelate decarboxylase: PVOR_13254.

## Reaction sequence 4
1. Phosphoenolpyruvate + D-Erythrose 4-phosphate <=> 2-Dehydro-3-deoxy-D-arabino-heptonate 7-phosphate. Phosphoenolpyruvate + D-Erythrose 4-phosphate + H2O <=> 2-Dehydro-3-deoxy-D-arabino-heptonate 7-phosphate + Orthophosphate (R01826, EC 2.5.1.54). Catalysed by 3-deoxy-7-phosphoheptulonate synthase: PVOR_27285; 3-deoxy-7-phosphoheptulonate synthase / chorismate mutase: PVOR_25953.
2. 2-Dehydro-3-deoxy-D-arabino-heptonate 7-phosphate <=> 3-Dehydroquinate. 2-Dehydro-3-deoxy-D-arabino-heptonate 7-phosphate <=> 3-Dehydroquinate + Orthophosphate (R03083, EC 4.2.3.4). Catalysed by 3-dehydroquinate synthase: PVOR_13559.
3. 3-Dehydroquinate <=> 3-Dehydroshikimate. 3-Dehydroquinate <=> 3-Dehydroshikimate + H2O (R03084, EC 4.2.1.10). Catalysed by 3-dehydroquinate dehydratase II: PVOR_12925.
4. 3-Dehydroshikimate <=> Shikimate. Shikimate + NADP+ <=> 3-Dehydroshikimate + NADPH + H+ (R02413, EC 1.1.1.25). Catalysed by shikimate dehydrogenase: PVOR_10724.
5. Shikimate <=> Shikimate 3-phosphate. ATP + Shikimate <=> ADP + Shikimate 3-phosphate (R02412, EC 2.7.1.71). Catalysed by shikimate kinase: PVOR_11935.
6. Shikimate 3-phosphate <=> 5-O-(1-Carboxyvinyl)-3-phosphoshikimate. Phosphoenolpyruvate + Shikimate 3-phosphate <=> Orthophosphate + 5-O-(1-Carboxyvinyl)-3-phosphoshikimate (R03460, EC 2.5.1.19). Catalysed by 3-phosphoshikimate 1-carboxyvinyltransferase: PVOR_11945.
7. 5-O-(1-Carboxyvinyl)-3-phosphoshikimate <=> Chorismate. 5-O-(1-Carboxyvinyl)-3-phosphoshikimate <=> Chorismate + Orthophosphate (R01714, EC 4.2.3.5). Catalysed by chorismate synthase: PVOR_13554.

## Reaction sequence 5
1. L-Aspartate <=> 4-Phospho-L-aspartate. Reaction R00480 (PVOR_12940, PVOR_22419), as in step 1 of reaction sequence 3.
2. 4-Phospho-L-aspartate <=> L-Aspartate 4-semialdehyde. Reaction R02291 (PVOR_16154), as in step 2 of reaction sequence 3.
3. L-Aspartate 4-semialdehyde <=> L-Homoserine. L-Homoserine + NAD+ <=> L-Aspartate 4-semialdehyde + NADH + H+ (R01773, EC 1.1.1.3). Catalysed by homoserine dehydrogenase: PVOR_09884. Alternatively: L-Homoserine + NADP+ <=> L-Aspartate 4-semialdehyde + NADPH + H+ (R01775, EC 1.1.1.3). Catalysed by homoserine dehydrogenase: PVOR_09884.
4. L-Homoserine <=> O-Phospho-L-homoserine. ATP + L-Homoserine <=> ADP + O-Phospho-L-homoserine (R01771, EC 2.7.1.39). Catalysed by homoserine kinase: PVOR_09894.
5. O-Phospho-L-homoserine <=> L-Threonine. O-Phospho-L-homoserine + H2O <=> L-Threonine + Orthophosphate (R01466, EC 4.2.3.1). Catalysed by threonine synthase: PVOR_09889.

## Reaction sequence 6
1. L-Valine <=> 3-Methyl-2-oxobutanoic acid. Reaction R01214 (PVOR_00770, PVOR_09904), as in step 5 of reaction sequence 1.
2. 3-Methyl-2-oxobutanoic acid <=> 2-Dehydropantoate. 5,10-Methylenetetrahydrofolate + 3-Methyl-2-oxobutanoic acid + H2O <=> Tetrahydrofolate + 2-Dehydropantoate (R01226, EC 2.1.2.11). Catalysed by 3-methyl-2-oxobutanoate hydroxymethyltransferase: PVOR_13719.
3. 2-Dehydropantoate <=> (R)-Pantoate. (R)-Pantoate + NADP+ <=> 2-Dehydropantoate + NADPH + H+ (R02472, EC 1.1.1.169). Catalysed by 2-dehydropantoate 2-reductase: PVOR_11229, PVOR_19374.
4. New starting compound: L-Aspartate <=> beta-Alanine. L-Aspartate <=> beta-Alanine + CO2 (R00489, EC 4.1.1.11). Catalysed by aspartate 1-decarboxylase: PVOR_13729, PVOR_17219.
5. (R)-Pantoate + beta-Alanine <=> Pantothenate. ATP + (R)-Pantoate + beta-Alanine <=> AMP + Diphosphate + Pantothenate (R02473, EC 6.3.2.1). Catalysed by pantoate--beta-alanine ligase: PVOR_13724.

## Reaction sequence 7
1. 3-Methyl-2-oxobutanoic acid + Acetyl-CoA <=> alpha-Isopropylmalate. alpha-Isopropylmalate + CoA <=> Acetyl-CoA + 3-Methyl-2-oxobutanoic acid + H2O (R01213, EC 2.3.3.13). Catalysed by 2-isopropylmalate synthase: PVOR_24674, PVOR_27610, PVOR_28729.
2. alpha-Isopropylmalate <=> (2R,3S)-3-Isopropylmalate. alpha-Isopropylmalate <=> 2-Isopropylmaleate + H2O (R03968, EC 4.2.1.33). Catalysed by 3-isopropylmalate/(R)-2-methylmalate dehydratase large subunit: PVOR_13894; 3-isopropylmalate/(R)-2-methylmalate dehydratase small subunit: PVOR_13899. Then: (2R,3S)-3-Isopropylmalate <=> 2-Isopropylmaleate + H2O (R04001, EC 4.2.1.33). Catalysed by 3-isopropylmalate/(R)-2-methylmalate dehydratase large subunit: PVOR_13894; 3-isopropylmalate/(R)-2-methylmalate dehydratase small subunit: PVOR_13899.
3. (2R,3S)-3-Isopropylmalate => 4-Methyl-2-oxopentanoate. (2R,3S)-3-Isopropylmalate + NAD+ <=> (2S)-2-Isopropyl-3-oxosuccinate + NADH + H+ (R04426, EC 1.1.1.85). Catalysed by 3-isopropylmalate dehydrogenase: PVOR_27595. Then: 4-Methyl-2-oxopentanoate + CO2 <=> (2S)-2-Isopropyl-3-oxosuccinate (R01652). Non-enzymatic.

## Reaction sequence 8
1. D-Glucose 1-phosphate <=> dTDP-glucose. dTTP + D-Glucose 1-phosphate <=> Diphosphate + dTDP-glucose (R02328, EC 2.7.7.24). Catalysed by glucose-1-phosphate thymidylyltransferase: PVOR_09320, PVOR_31469.
2. dTDP-glucose <=> dTDP-4-oxo-6-deoxy-D-glucose. dTDP-glucose <=> dTDP-4-oxo-6-deoxy-D-glucose + H2O (R06513, EC 4.2.1.46). Catalysed by dTDP-glucose 4,6-dehydratase: PVOR_31459.
3. dTDP-4-oxo-6-deoxy-D-glucose <=> dTDP-4-dehydro-beta-L-rhamnose (R06514, EC 5.1.3.13). Catalysed by dTDP-4-dehydrorhamnose 3,5-epimerase: PVOR_31464.
4. dTDP-4-dehydro-beta-L-rhamnose <=> dTDP-L-rhamnose. dTDP-L-rhamnose + NADP+ <=> dTDP-4-dehydro-beta-L-rhamnose + NADPH + H+ (R02777, EC 1.1.1.133). Catalysed by dTDP-4-dehydrorhamnose reductase: PVOR_31454.

## Reaction sequence 9
1. L-Serine <=> O-Acetyl-L-serine. L-Serine + Acetyl-CoA <=> O-Acetyl-L-serine + CoA (R00586, EC 2.3.1.30). Catalysed by serine O-acetyltransferase: PVOR_31264.
2. O-Acetyl-L-serine + Hydrogen sulfide <=> L-Cysteine. O-Acetyl-L-serine + Hydrogen sulfide <=> L-Cysteine + Acetate (R00897, EC 2.5.1.47). Catalysed by cysteine synthase: PVOR_00410, PVOR_02461.

## Reaction sequence 10 (genes listed for only part of it)
1. L-Glutamate <=> L-Glutamyl-tRNA(Glu). tRNA(Glu) + L-Glutamate + ATP <=> L-Glutamyl-tRNA(Glu) + Diphosphate + AMP (R05578, EC 6.1.1.17). Catalysed by glutamyl-tRNA synthetase: PVOR_21994.
2. L-Glutamyl-tRNA(Glu) <=> (S)-4-Amino-5-oxopentanoate. L-Glutamyl-tRNA(Glu) + NADPH + H+ <=> (S)-4-Amino-5-oxopentanoate + tRNA(Glu) + NADP+ (R04109, EC 1.2.1.70). Catalysed by glutamyl-tRNA reductase: PVOR_09675.
3. (S)-4-Amino-5-oxopentanoate <=> 5-Aminolevulinate. 5-Aminolevulinate <=> (S)-4-Amino-5-oxopentanoate (R02272, EC 5.4.3.8). Catalysed by glutamate-1-semialdehyde 2,1-aminomutase: PVOR_06730, PVOR_09705.
4. 5-Aminolevulinate <=> Porphobilinogen. 2 5-Aminolevulinate <=> Porphobilinogen + 2 H2O (R00036, EC 4.2.1.24). Catalysed by porphobilinogen synthase: PVOR_09700.
5. Porphobilinogen <=> Hydroxymethylbilane. 4 Porphobilinogen + H2O <=> Hydroxymethylbilane + 4 Ammonia (R00084, EC 2.5.1.61). Catalysed by hydroxymethylbilane synthase: PVOR_09690.
6. Hydroxymethylbilane <=> Uroporphyrinogen III. Hydroxymethylbilane <=> Uroporphyrinogen III + H2O (R03165, EC 4.2.1.75). Catalysed by uroporphyrinogen III methyltransferase / synthase: PVOR_09695.
7. Uroporphyrinogen III <=> Coproporphyrinogen III. Uroporphyrinogen III <=> Coproporphyrinogen III + 4 CO2 (R03197, EC 4.1.1.37). Catalysed by uroporphyrinogen decarboxylase: PVOR_24859.
8. Coproporphyrinogen III <=> Protoporphyrinogen IX. Reaction R03220 or R06895. No gene is listed for this step.
9. Protoporphyrinogen IX <=> Protoporphyrin. Protoporphyrinogen IX + 3 Oxygen <=> Protoporphyrin + 3 Hydrogen peroxide (R03222, EC 1.3.3.4). Catalysed by protoporphyrinogen/coproporphyrinogen III oxidase: PVOR_20664. Alternatively: Protoporphyrinogen IX + 3 Quinone <=> Protoporphyrin + 3 Hydroquinone (R09489, EC 1.3.5.3). Catalysed by menaquinone-dependent protoporphyrinogen oxidase: PVOR_26133.
10. Protoporphyrin <=> Heme. Protoporphyrin + Fe2+ <=> Heme + 2 H+ (R00310, EC 4.98.1.1). Catalysed by protoporphyrin/coproporphyrin ferrochelatase: PVOR_24854.

## Reaction sequence 11 (genes listed for only part of it)
1. 5-Phospho-alpha-D-ribose 1-diphosphate <=> 1-(5-Phospho-D-ribosyl)-ATP. 1-(5-Phospho-D-ribosyl)-ATP + Diphosphate <=> ATP + 5-Phospho-alpha-D-ribose 1-diphosphate (R01071, EC 2.4.2.17). Catalysed by ATP phosphoribosyltransferase: hisG (PVOR_02865); ATP phosphoribosyltransferase regulatory subunit: hisZ (PVOR_02860).
2. 1-(5-Phospho-D-ribosyl)-ATP <=> Phosphoribosyl-AMP. 1-(5-Phospho-D-ribosyl)-ATP + H2O <=> Phosphoribosyl-AMP + Diphosphate (R04035, EC 3.6.1.31). Catalysed by phosphoribosyl-AMP cyclohydrolase / phosphoribosyl-ATP pyrophosphohydrolase: PVOR_02900.
3. Phosphoribosyl-AMP <=> 5-(5-Phospho-D-ribosylaminoformimino)-1-(5-phosphoribosyl)-imidazole-4-carboxamide. Phosphoribosyl-AMP + H2O <=> 5-(5-Phospho-D-ribosylaminoformimino)-1-(5-phosphoribosyl)-imidazole-4-carboxamide (R04037, EC 3.5.4.19). Catalysed by phosphoribosyl-AMP cyclohydrolase / phosphoribosyl-ATP pyrophosphohydrolase: PVOR_02900.
4. 5-(5-Phospho-D-ribosylaminoformimino)-1-(5-phosphoribosyl)-imidazole-4-carboxamide <=> N-(5'-Phospho-D-1'-ribulosylformimino)-5-amino-1-(5''-phospho-D-ribosyl)-4-imidazolecarboxamide (R04640, EC 5.3.1.16). Catalysed by phosphoribosylformimino-5-aminoimidazole carboxamide ribotide isomerase: PVOR_02890.
5. N-(5'-Phospho-D-1'-ribulosylformimino)-5-amino-1-(5''-phospho-D-ribosyl)-4-imidazolecarboxamide <=> D-erythro-1-(Imidazol-4-yl)glycerol 3-phosphate. N-(5'-Phospho-D-1'-ribulosylformimino)-5-amino-1-(5''-phospho-D-ribosyl)-4-imidazolecarboxamide + L-Glutamine <=> D-erythro-1-(Imidazol-4-yl)glycerol 3-phosphate + 1-(5'-Phosphoribosyl)-5-amino-4-imidazolecarboxamide + L-Glutamate (R04558, EC 4.3.2.10). Catalysed by imidazole glycerol-phosphate synthase subunit HisF: PVOR_02895; imidazole glycerol-phosphate synthase subunit HisH: hisH (PVOR_02885).
6. D-erythro-1-(Imidazol-4-yl)glycerol 3-phosphate <=> 3-(Imidazol-4-yl)-2-oxopropyl phosphate. D-erythro-1-(Imidazol-4-yl)glycerol 3-phosphate <=> 3-(Imidazol-4-yl)-2-oxopropyl phosphate + H2O (R03457, EC 4.2.1.19). Catalysed by imidazoleglycerol-phosphate dehydratase: hisB (PVOR_02880).
7. 3-(Imidazol-4-yl)-2-oxopropyl phosphate <=> L-Histidinol phosphate. L-Histidinol phosphate + 2-Oxoglutarate <=> 3-(Imidazol-4-yl)-2-oxopropyl phosphate + L-Glutamate (R03243, EC 2.6.1.9). Catalysed by histidinol-phosphate aminotransferase: PVOR_13599, PVOR_17699.
8. L-Histidinol phosphate <=> L-Histidinol. L-Histidinol phosphate + H2O <=> L-Histidinol + Orthophosphate (R03013, EC 3.1.3.15). Catalysed by histidinol-phosphatase (PHP family): PVOR_02905, PVOR_21359, PVOR_29334.
9. L-Histidinol <=> L-Histidinal. Reaction R03012. No gene is listed for this step.
10. L-Histidinal <=> L-Histidine. Reaction R01163. No gene is listed for this step.

## Reaction sequence 12 (genes listed for only part of it)
1. D-Glyceraldehyde 3-phosphate + Pyruvate <=> 1-Deoxy-D-xylulose 5-phosphate. Pyruvate + D-Glyceraldehyde 3-phosphate <=> 1-Deoxy-D-xylulose 5-phosphate + CO2 (R05636, EC 2.2.1.7). Catalysed by 1-deoxy-D-xylulose-5-phosphate synthase: PVOR_13045.
2. 1-Deoxy-D-xylulose 5-phosphate <=> 2-C-Methyl-D-erythritol 4-phosphate. 2-C-Methyl-D-erythritol 4-phosphate + NADP+ <=> 1-Deoxy-D-xylulose 5-phosphate + NADPH + H+ (R05688, EC 1.1.1.267). Catalysed by 1-deoxy-D-xylulose-5-phosphate reductoisomerase: PVOR_22549.
3. 2-C-Methyl-D-erythritol 4-phosphate <=> 4-(Cytidine 5'-diphospho)-2-C-methyl-D-erythritol. 2-C-Methyl-D-erythritol 4-phosphate + CTP <=> 4-(Cytidine 5'-diphospho)-2-C-methyl-D-erythritol + Diphosphate (R05633, EC 2.7.7.60). Catalysed by 2-C-methyl-D-erythritol 4-phosphate cytidylyltransferase: PVOR_31279.
4. 4-(Cytidine 5'-diphospho)-2-C-methyl-D-erythritol <=> 2-Phospho-4-(cytidine 5'-diphospho)-2-C-methyl-D-erythritol. 4-(Cytidine 5'-diphospho)-2-C-methyl-D-erythritol + ATP <=> 2-Phospho-4-(cytidine 5'-diphospho)-2-C-methyl-D-erythritol + ADP (R05634, EC 2.7.1.148). Catalysed by 4-diphosphocytidyl-2-C-methyl-D-erythritol kinase: PVOR_02301.
5. 2-Phospho-4-(cytidine 5'-diphospho)-2-C-methyl-D-erythritol <=> 2-C-Methyl-D-erythritol 2,4-cyclodiphosphate. 2-Phospho-4-(cytidine 5'-diphospho)-2-C-methyl-D-erythritol <=> 2-C-Methyl-D-erythritol 2,4-cyclodiphosphate + CMP (R05637, EC 4.6.1.12). Catalysed by 2-C-methyl-D-erythritol 2,4-cyclodiphosphate synthase: PVOR_31274.
6. 2-C-Methyl-D-erythritol 2,4-cyclodiphosphate <=> 1-Hydroxy-2-methyl-2-butenyl 4-diphosphate. 2-C-Methyl-D-erythritol 2,4-cyclodiphosphate + 2 Reduced ferredoxin <=> 1-Hydroxy-2-methyl-2-butenyl 4-diphosphate + H2O + 2 Oxidized ferredoxin (R08689, EC 1.17.7.1). Catalysed by (E)-4-hydroxy-3-methylbut-2-enyl-diphosphate synthase: PVOR_09645. Alternatively: 1-Hydroxy-2-methyl-2-butenyl 4-diphosphate + H2O + Oxidized flavodoxin <=> 2-C-Methyl-D-erythritol 2,4-cyclodiphosphate + Reduced flavodoxin (R10859, EC 1.17.7.3). Catalysed by (E)-4-hydroxy-3-methylbut-2-enyl-diphosphate synthase: PVOR_09645.
7. 1-Hydroxy-2-methyl-2-butenyl 4-diphosphate <=> Isopentenyl diphosphate. 1-Hydroxy-2-methyl-2-butenyl 4-diphosphate + 2 Reduced ferredoxin + 2 H+ <=> Isopentenyl diphosphate + 2 Oxidized ferredoxin + H2O (R05884, EC 1.17.7.4). Catalysed by 4-hydroxy-3-methylbut-2-en-1-yl diphosphate reductase: ispH (PVOR_27315).
8. Isopentenyl diphosphate <=> Dimethylallyl diphosphate. Reaction R01123. No gene is listed for this step.

## Reaction sequence 13 (genes listed for only part of it)
1. L-Glutamyl-tRNA(Glu) <=> (S)-4-Amino-5-oxopentanoate. Reaction R04109 (PVOR_09675), as in step 2 of reaction sequence 10.
2. (S)-4-Amino-5-oxopentanoate <=> 5-Aminolevulinate. Reaction R02272 (PVOR_06730, PVOR_09705), as in step 3 of reaction sequence 10.
3. 5-Aminolevulinate <=> Porphobilinogen. Reaction R00036 (PVOR_09700), as in step 4 of reaction sequence 10.
4. Porphobilinogen <=> Hydroxymethylbilane. Reaction R00084 (PVOR_09690), as in step 5 of reaction sequence 10.
5. Hydroxymethylbilane <=> Uroporphyrinogen III. Reaction R03165 (PVOR_09695), as in step 6 of reaction sequence 10.
6. Uroporphyrinogen III <=> Precorrin 2. 2 S-Adenosyl-L-methionine + Uroporphyrinogen III <=> 2 S-Adenosyl-L-homocysteine + Precorrin 2 (R03194, EC 2.1.1.107). Catalysed by uroporphyrinogen III methyltransferase / synthase: PVOR_09695.
7. Precorrin 2 <=> Sirohydrochlorin. Precorrin 2 + NAD+ <=> Sirohydrochlorin + NADH + H+ (R03947, EC 1.3.1.76). Catalysed by precorrin-2 dehydrogenase: PVOR_09685.
8. Sirohydrochlorin <=> Siroheme. Reaction R02864. No gene is listed for this step.

## Reaction sequence 14
1. Chorismate <=> Anthranilate. Chorismate + Ammonia <=> Anthranilate + Pyruvate + H2O (R00985, EC 4.1.3.27). Catalysed by anthranilate synthase component I: PVOR_13569. Alternatively: Chorismate + L-Glutamine <=> Anthranilate + Pyruvate + L-Glutamate (R00986, EC 4.1.3.27). Catalysed by anthranilate synthase component I: PVOR_13569.
2. Anthranilate <=> N-(5-Phospho-D-ribosyl)anthranilate. N-(5-Phospho-D-ribosyl)anthranilate + Diphosphate <=> Anthranilate + 5-Phospho-alpha-D-ribose 1-diphosphate (R01073, EC 2.4.2.18). Catalysed by anthranilate phosphoribosyltransferase: PVOR_13574.
3. N-(5-Phospho-D-ribosyl)anthranilate <=> 1-(2-Carboxyphenylamino)-1-deoxy-D-ribulose 5-phosphate (R03509, EC 5.3.1.24). Catalysed by phosphoribosylanthranilate isomerase: PVOR_13584.
4. 1-(2-Carboxyphenylamino)-1-deoxy-D-ribulose 5-phosphate <=> Indoleglycerol phosphate. 1-(2-Carboxyphenylamino)-1-deoxy-D-ribulose 5-phosphate <=> Indoleglycerol phosphate + CO2 + H2O (R03508, EC 4.1.1.48). Catalysed by indole-3-glycerol phosphate synthase: PVOR_13579.
5. Indoleglycerol phosphate <=> L-Tryptophan. L-Serine + Indoleglycerol phosphate <=> L-Tryptophan + D-Glyceraldehyde 3-phosphate + H2O (R02722, EC 4.2.1.20). Catalysed by tryptophan synthase alpha chain: PVOR_13594; tryptophan synthase beta chain: PVOR_13589.

## Reaction sequence 15 (genes listed for only part of it)
1. Ammonia <=> L-Glutamine. ATP + L-Glutamate + Ammonia <=> ADP + Orthophosphate + L-Glutamine (R00253, EC 6.3.1.2). Catalysed by glutamine synthetase: PVOR_14389, PVOR_27280.
2. L-Glutamine <=> Carbamoyl phosphate. 2 ATP + L-Glutamine + HCO3- + H2O <=> 2 ADP + Orthophosphate + L-Glutamate + Carbamoyl phosphate (R00575, EC 6.3.5.5). Catalysed by carbamoyl-phosphate synthase large subunit: PVOR_11509.
3. Carbamoyl phosphate <=> L-Citrulline. Carbamoyl phosphate + L-Ornithine <=> Orthophosphate + L-Citrulline (R01398, EC 2.1.3.3). Catalysed by ornithine carbamoyltransferase: PVOR_31684.
4. L-Citrulline <=> N-(L-Arginino)succinate. ATP + L-Citrulline + L-Aspartate <=> AMP + Diphosphate + N-(L-Arginino)succinate (R01954, EC 6.3.4.5). Catalysed by argininosuccinate synthase: PVOR_31679.
5. N-(L-Arginino)succinate <=> L-Arginine. N-(L-Arginino)succinate <=> Fumarate + L-Arginine (R01086, EC 4.3.2.1). Catalysed by argininosuccinate lyase: PVOR_31674.
6. L-Arginine <=> CO2 + Ammonia. Reaction R13308. No gene is listed for this step.

## Reaction sequence 16 (genes listed for only part of it)
1. Acetyl-CoA + Oxaloacetate <=> Citrate. Citrate + CoA <=> Acetyl-CoA + H2O + Oxaloacetate (R00351, EC 2.3.3.5). Catalysed by 2-methylcitrate synthase: PVOR_26468.
2. Citrate <=> cis-Aconitate. Citrate <=> cis-Aconitate + H2O (R01325, EC 4.2.1.3). Catalysed by aconitate hydratase A / 2-methylisocitrate dehydratase: PVOR_06645.
3. cis-Aconitate <=> Isocitrate. Isocitrate <=> cis-Aconitate + H2O (R01900, EC 4.2.1.3). Catalysed by aconitate hydratase A / 2-methylisocitrate dehydratase: PVOR_06645.
4. Isocitrate <=> Glyoxylate. Reaction R00479. No gene is listed for this step.
5. Acetyl-CoA + Glyoxylate => (S)-Malate. Reaction R00472 or R00473 then R10612. No gene is listed for this step.
6. (S)-Malate <=> Oxaloacetate. (S)-Malate + NAD+ <=> Oxaloacetate + NADH + H+ (R00342, EC 1.1.1.37). Catalysed by malate dehydrogenase: PVOR_26458.

## Reaction sequence 17
1. Chorismate <=> Prephenate (R01715, EC 5.4.99.5). Catalysed by chorismate mutase: PVOR_13564; chorismate mutase: PVOR_09879; 3-deoxy-7-phosphoheptulonate synthase / chorismate mutase: PVOR_25953.
2. Prephenate <=> Phenylpyruvate. Prephenate <=> Phenylpyruvate + H2O + CO2 (R01373, EC 4.2.1.51). Catalysed by prephenate dehydratase: PVOR_09899.
3. Phenylpyruvate <=> L-Phenylalanine. L-Phenylalanine + 2-Oxoglutarate <=> Phenylpyruvate + L-Glutamate (R00694, EC 2.6.1.9). Catalysed by histidinol-phosphate aminotransferase: PVOR_13599, PVOR_17699.

## Reaction sequence 18
1. Dimethylallyl diphosphate + Isopentenyl diphosphate <=> Geranyl diphosphate. Dimethylallyl diphosphate + Isopentenyl diphosphate <=> Diphosphate + Geranyl diphosphate (R01658, EC 2.5.1.1). Catalysed by geranylgeranyl diphosphate synthase, type II: PVOR_13040.
2. Geranyl diphosphate + Isopentenyl diphosphate <=> trans,trans-Farnesyl diphosphate. Geranyl diphosphate + Isopentenyl diphosphate <=> Diphosphate + trans,trans-Farnesyl diphosphate (R02003, EC 2.5.1.10). Catalysed by geranylgeranyl diphosphate synthase, type II: PVOR_13040.
3. trans,trans-Farnesyl diphosphate + Isopentenyl diphosphate <=> Geranylgeranyl diphosphate. trans,trans-Farnesyl diphosphate + Isopentenyl diphosphate <=> Diphosphate + Geranylgeranyl diphosphate (R02061, EC 2.5.1.29). Catalysed by geranylgeranyl diphosphate synthase, type II: PVOR_13040.

## Further reactions
- trans,trans-Farnesyl diphosphate <=> Presqualene diphosphate. 2 trans,trans-Farnesyl diphosphate <=> Diphosphate + Presqualene diphosphate (R00702, EC 2.5.1.21). Catalysed by farnesyl-diphosphate farnesyltransferase: PVOR_18054.
- Presqualene diphosphate <=> Squalene. Presqualene diphosphate + NADPH + H+ <=> Diphosphate + Squalene + NADP+ (R02872, EC 2.5.1.21). Catalysed by farnesyl-diphosphate farnesyltransferase: PVOR_18054.
- 3-Oxo-OPC8-CoA <=> OPC6-CoA. OPC6-CoA + Acetyl-CoA <=> CoA + 3-Oxo-OPC8-CoA (R07891, EC 2.3.1.16). Catalysed by acetyl-CoA acyltransferase: PVOR_03525.
- 3-Oxo-OPC6-CoA <=> OPC4-CoA. OPC4-CoA + Acetyl-CoA <=> CoA + 3-Oxo-OPC6-CoA (R07895, EC 2.3.1.16). Catalysed by acetyl-CoA acyltransferase: PVOR_03525.
- 3-Oxo-OPC4-CoA <=> (+)-7-Isojasmonic acid CoA. (+)-7-Isojasmonic acid CoA + Acetyl-CoA <=> CoA + 3-Oxo-OPC4-CoA (R07899, EC 2.3.1.16). Catalysed by acetyl-CoA acyltransferase: PVOR_03525.
- Acetyl-CoA <=> Acetoacetyl-CoA. 2 Acetyl-CoA <=> CoA + Acetoacetyl-CoA (R00238, EC 2.3.1.16, 2.3.1.9). Catalysed by acetyl-CoA C-acetyltransferase: PVOR_17794; acetyl-CoA acyltransferase: PVOR_03525.
- trans-Anhydromevalonate 5-phosphate <=> Isopentenyl phosphate. trans-Anhydromevalonate 5-phosphate <=> Isopentenyl phosphate + CO2 (R12895, EC 4.1.1.126). Catalysed by flavin prenyltransferase: PVOR_13524.
- Chorismate <=> Isochorismate (R01717, EC 5.4.4.2). Catalysed by isochorismate synthase: PVOR_24584.
- 2-Phosphoglycolate <=> Glycolate. 2-Phosphoglycolate + H2O <=> Glycolate + Orthophosphate (R01334, EC 3.1.3.18). Catalysed by phosphoglycolate phosphatase: PVOR_10214, PVOR_26593.
- Glycolate + Oxygen <=> Glyoxylate + Hydrogen peroxide (R00475, EC 1.1.3.15). Catalysed by glycolate dehydrogenase FAD-linked subunit: PVOR_30443; glycolate dehydrogenase iron-sulfur subunit: PVOR_30438.
- Hydrogen peroxide <=> Oxygen. 2 Hydrogen peroxide <=> Oxygen + 2 H2O (R00009, EC 1.11.1.6). Catalysed by catalase: PVOR_00120, PVOR_00240, PVOR_01230, PVOR_19789.
- Glyoxylate + L-Glutamate <=> 2-Oxoglutarate + Glycine. Glycine + 2-Oxoglutarate <=> Glyoxylate + L-Glutamate (R00372, EC 2.6.1.44, 2.6.1.-). Catalysed by alanine-glyoxylate transaminase / (R)-3-amino-2-methylpropionate-pyruvate transaminase: PVOR_05433; 2-aminoadipate transaminase: PVOR_27185.
- Glycine <=> L-Serine. 5,10-Methylenetetrahydrofolate + Glycine + H2O <=> Tetrahydrofolate + L-Serine (R00945, EC 2.1.2.1). Catalysed by glycine hydroxymethyltransferase: PVOR_32046.
- Glycine <=> Ammonia. Glycine + Tetrahydrofolate + NAD+ <=> 5,10-Methylenetetrahydrofolate + Ammonia + CO2 + NADH + H+ (R01221, EC 1.4.1.27). Catalysed by glycine cleavage system P protein (glycine dehydrogenase) subunit 1: PVOR_19829; dihydrolipoyl dehydrogenase: PVOR_13139, PVOR_14609; glycine cleavage system T protein (aminomethyltransferase): PVOR_19814; glycine cleavage system H protein: PVOR_19809.
- Demethylmenaquinol <=> Menaquinol. Demethylmenaquinol + S-Adenosyl-L-methionine <=> Menaquinol + S-Adenosyl-L-homocysteine (R09736, EC 2.1.1.163). Catalysed by demethylmenaquinone methyltransferase / 2-methoxy-6-polyprenyl-1,4-benzoquinol methylase: PVOR_13514.
- 4-Hydroxybenzoate + all-trans-Polyprenyl diphosphate <=> 4-Hydroxy-3-polyprenylbenzoate. all-trans-Polyprenyl diphosphate + 4-Hydroxybenzoate <=> 4-Hydroxy-3-polyprenylbenzoate + Diphosphate (R05000, EC 2.5.1.39). Catalysed by 4-hydroxybenzoate polyprenyltransferase: PVOR_05438, PVOR_13519.
- 4-Hydroxy-3-polyprenylbenzoate <=> 2-Polyprenylphenol. 2-Polyprenylphenol + CO2 <=> 4-Hydroxy-3-polyprenylbenzoate (R04985, EC 4.1.1.98). Catalysed by 4-hydroxy-3-polyprenylbenzoate decarboxylase: PVOR_14234; flavin prenyltransferase: PVOR_13524.
- 2-Methoxy-6-all-trans-polyprenyl-1,4-benzoquinol <=> 5-Methoxy-2-methyl-3-(all-trans-polyprenyl)benzene-1,4-diol. S-Adenosyl-L-methionine + 2-Methoxy-6-all-trans-polyprenyl-1,4-benzoquinol <=> S-Adenosyl-L-homocysteine + 5-Methoxy-2-methyl-3-(all-trans-polyprenyl)benzene-1,4-diol (R09737, EC 2.1.1.201). Catalysed by demethylmenaquinone methyltransferase / 2-methoxy-6-polyprenyl-1,4-benzoquinol methylase: PVOR_13514.
- D-Fructose 6-phosphate <=> D-Mannose 6-phosphate. D-Mannose 6-phosphate <=> D-Fructose 6-phosphate (R00772, EC 5.3.1.8). Catalysed by mannose-6-phosphate isomerase: PVOR_27694.
- D-Mannose 1-phosphate <=> GDP-mannose. GTP + D-Mannose 1-phosphate <=> Diphosphate + GDP-mannose (R00885, EC 2.7.7.13). Catalysed by mannose-1-phosphate guanylyltransferase: PVOR_28829.
- Anthraniloyl-CoA <=> 2-Methylquinolin-4-ol. Anthraniloyl-CoA + 2 Malonyl-CoA <=> 2-Methylquinolin-4-ol + 3 CO2 + 3 CoA (R12049, EC 2.3.1.-). Catalysed by acyl carrier protein: PVOR_23004.
- Indoleglycerol phosphate <=> Indole. Indoleglycerol phosphate <=> Indole + D-Glyceraldehyde 3-phosphate (R02340, EC 4.2.1.20). Catalysed by tryptophan synthase alpha chain: PVOR_13594; tryptophan synthase beta chain: PVOR_13589.
- L-Methionine <=> S-Adenosyl-L-methionine. Orthophosphate + Diphosphate + S-Adenosyl-L-methionine <=> ATP + L-Methionine + H2O (R00177, EC 2.5.1.6). Catalysed by S-adenosylmethionine synthetase: PVOR_31869.
- L-4-Hydroxyphenylglycine + L-Arginine + L-Serine <=> Nocardicin G. 5 ATP + 3 L-4-Hydroxyphenylglycine + L-Arginine + L-Serine + H2O <=> 5 AMP + 5 Diphosphate + Nocardicin G + L-4-Hydroxyphenylglycyl-L-arginine (R10880). Catalysed by MbtH protein: PVOR_24559.
- D-Glucose 1-phosphate <=> ADP-glucose. ATP + D-Glucose 1-phosphate <=> Diphosphate + ADP-glucose (R00948, EC 2.7.7.27). Catalysed by glucose-1-phosphate adenylyltransferase: PVOR_09530, PVOR_09535, PVOR_14684.
- Amylose <=> Starch (R02110, EC 2.4.1.18). Catalysed by 1,4-alpha-glucan branching enzyme: PVOR_14689.
- Fe-coproporphyrin III <=> Heme. Fe-coproporphyrin III + 2 Hydrogen peroxide <=> Heme + 2 CO2 + 4 H2O (R11522, EC 1.3.98.5). Catalysed by hydrogen peroxide-dependent heme synthase: PVOR_29444.
- L-Arogenate <=> L-Phenylalanine. L-Arogenate <=> L-Phenylalanine + H2O + CO2 (R00691, EC 4.2.1.51). Catalysed by prephenate dehydratase: PVOR_09899.
- trans,trans-Farnesyl diphosphate <=> all-trans-Heptaprenyl diphosphate. trans,trans-Farnesyl diphosphate + 4 Isopentenyl diphosphate <=> all-trans-Heptaprenyl diphosphate + 4 Diphosphate (R09247, EC 2.5.1.30). Catalysed by heptaprenyl diphosphate synthase component 1: PVOR_13509; heptaprenyl diphosphate synthase component 2: PVOR_13534.
- Acyl-carrier protein + Malonyl-CoA <=> Malonyl-[acyl-carrier protein]. Malonyl-CoA + Acyl-carrier protein <=> CoA + Malonyl-[acyl-carrier protein] (R01626, EC 2.3.1.39). Catalysed by [acyl-carrier-protein] S-malonyltransferase: PVOR_17149, PVOR_23014.
- Acetyl-CoA <=> Malonyl-CoA. ATP + Acetyl-CoA + HCO3- <=> ADP + Orthophosphate + Malonyl-CoA (R00742, EC 6.4.1.2). Catalysed by acetyl-CoA carboxylase carboxyl transferase subunit alpha: PVOR_26498; acetyl-CoA carboxylase carboxyl transferase subunit beta: PVOR_26503; acetyl-CoA carboxylase biotin carboxyl carrier protein: PVOR_12990.
- Acetaldehyde <=> Acetate. Acetaldehyde + NAD+ + H2O <=> Acetate + NADH + H+ (R00710, EC 1.2.1.3). Catalysed by aldehyde dehydrogenase (NAD+): PVOR_29349.
- Propanoyl-CoA + Acetyl-CoA <=> 2-Methylacetoacetyl-CoA. Propanoyl-CoA + Acetyl-CoA <=> CoA + 2-Methylacetoacetyl-CoA (R00927, EC 2.3.1.16). Catalysed by acetyl-CoA acyltransferase: PVOR_03525.
- cis-beta-D-Glucosyl-2-hydroxycinnamate <=> cis-2-Hydroxycinnamate. cis-beta-D-Glucosyl-2-hydroxycinnamate + H2O <=> cis-2-Hydroxycinnamate + D-Glucose (R04998, EC 3.2.1.21). Catalysed by beta-glucosidase: PVOR_04733, PVOR_18659, PVOR_32221.
- Malonyl-CoA <=> Dodecanoyl-[acyl-carrier protein]. Malonyl-CoA + Acetyl-CoA <=> Dodecanoyl-[acyl-carrier protein] (R11671). Catalysed by 3-oxoacyl-[acyl-carrier protein] reductase: PVOR_16249, PVOR_18489, PVOR_22339, PVOR_23009, PVOR_26790, PVOR_29519; [acyl-carrier-protein] S-malonyltransferase: PVOR_17149, PVOR_23014.
- Oxaloacetate <=> Phosphoenolpyruvate. ATP + Oxaloacetate <=> ADP + Phosphoenolpyruvate + CO2 (R00341, EC 4.1.1.49). Catalysed by phosphoenolpyruvate carboxykinase (ATP): PVOR_26093.
- Glycerone phosphate <=> sn-Glycerol 1-phosphate. sn-Glycerol 1-phosphate + NAD+ <=> Glycerone phosphate + NADH + H+ (R05679, EC 1.1.1.261). Catalysed by glycerol-1-phosphate dehydrogenase [NAD(P)+]: PVOR_06240, PVOR_10374.
- sn-Glycerol 1-phosphate <=> Heptaprenylglyceryl phosphate. sn-Glycerol 1-phosphate + all-trans-Heptaprenyl diphosphate <=> Heptaprenylglyceryl phosphate + Diphosphate (R12699, EC 2.5.1.-). Catalysed by heptaprenylglyceryl phosphate synthase: PVOR_31414.
- Heptaprenylglycerol <=> Diacetylheptaprenylglycerol. Heptaprenylglycerol + 2 Acetyl-CoA <=> Diacetylheptaprenylglycerol + 2 CoA (R12701, EC 2.3.1.-). Catalysed by heptaprenylglycerol acetyltransferase: PVOR_02850.
- Glycerone phosphate <=> sn-Glycerol 1-phosphate. sn-Glycerol 1-phosphate + NADP+ <=> Glycerone phosphate + NADPH + H+ (R05680, EC 1.1.1.261). Catalysed by glycerol-1-phosphate dehydrogenase [NAD(P)+]: PVOR_06240, PVOR_10374.
- Pyruvate <=> Phosphoenolpyruvate. ATP + Pyruvate <=> ADP + Phosphoenolpyruvate (R00200, EC 2.7.1.40). Catalysed by pyruvate kinase: PVOR_07795, PVOR_26493.

Name of this pathway: Biosynthesis of secondary metabolites - Paenibacillus vortex
KEGG pathway pvo01110
Class: Pathway map
